One subsystem of ecoli_k12-draft (kshitijtandon/fisabio-gapseq-workshop), a genome-scale metabolic model of an organism or community that the file does not name: 16 reactions and 6 genes.

1. ATP:2'-deoxy-5-hydroxymethylcytidine-5'-diphosphate phosphotransferase, EC 2.7.4.6
   ATP + 2'-Deoxy-5-hydroxymethylcytidine-5'-diphosphate <=> ADP + 2'-Deoxy-5-hydroxymethylcytidine-5'-triphosphate  (cytosol)
   Genes: NP_417013.1

2. ATP:UDP phosphotransferase, EC 2.7.4.6
   ATP + UDP <=> ADP + UTP  (cytosol)
   Genes: NP_417013.1

3. ATP:GDP phosphotransferase, EC 2.7.4.6
   ATP + GDP <=> ADP + GTP  (cytosol)
   Genes: NP_417013.1

4. ATP:nucleoside-diphosphate phosphotransferase, EC 2.7.4.6
   ATP + NDP <=> ADP + NTP  (cytosol)
   Genes: NP_417013.1

5. ATP:GTP 3'-diphosphotransferase, EC 2.7.6.5
   ATP + GTP => 2 H+ + AMP + Guanosine 5'-triphosphate,3'-diphosphate  (cytosol)
   Genes: NP_417264.1 or NP_418107.1

6. Guanosine 3'-diphosphate 5'-triphosphate 5'-phosphohydrolase, EC 3.6.1.40
   H2O + Guanosine 5'-triphosphate,3'-diphosphate => Phosphate + H+ + Guanosine 3',5'-bis(diphosphate)  (cytosol)
   Genes: NP_416997.1 or NP_417224.1 or YP_026252.1

7. guanosine-3',5'-bis(diphosphate) 3'-diphosphohydrolase, EC 3.1.7.2
   H2O + Guanosine 3',5'-bis(diphosphate) => PPi + GDP  (cytosol)
   Genes: NP_417264.1 or NP_418107.1

8. ATP:CDP phosphotransferase, EC 2.7.4.6
   ATP + CDP <=> ADP + CTP  (cytosol)
   Genes: NP_417013.1

9. ATP:IDP phosphotransferase, EC 2.7.4.6
   ATP + IDP <=> ADP + ITP  (cytosol)
   Genes: NP_417013.1

10. ATP:dADP phosphotransferase, EC 2.7.4.6
   ATP + dADP <=> ADP + dATP  (cytosol)
   Genes: NP_417013.1

11. ATP:dGDP phosphotransferase, EC 2.7.4.6
   ATP + dGDP <=> ADP + dGTP  (cytosol)
   Genes: NP_417013.1

12. ATP:dTDP phosphotransferase, EC 2.7.4.6
   ATP + dTDP <=> ADP + TTP  (cytosol)
   Genes: NP_417013.1

13. ATP:dCDP phosphotransferase, EC 2.7.4.6
   ATP + dCDP <=> ADP + dCTP  (cytosol)
   Genes: NP_417013.1

14. ATP:dUDP phosphotransferase, EC 2.7.4.6
   ATP + dUDP <=> ADP + dUTP  (cytosol)
   Genes: NP_417013.1

15. ATP:dIDP phosphotransferase, EC 2.7.4.6
   ATP + dIDP <=> ADP + dITP  (cytosol)
   Genes: NP_417013.1

16. GDP diphosphokinase, EC 2.7.6.5
   ATP + GDP => 2 H+ + AMP + Guanosine 3',5'-bis(diphosphate)  (cytosol)
   Genes: NP_417264.1 or NP_418107.1

Genes: NP_417013.1, NP_417264.1, NP_418107.1, NP_416997.1, NP_417224.1, YP_026252.1

Subsystem: ppGpp biosynthesis